# Cardiolipin Biosynthesis CL(16:1(9Z)/16:1(9Z)/18:2(9Z,12Z)/18:2(9Z,11Z)) (SMP0284100)

Organism: Mus musculus
Category: Metabolite Pathway / Metabolic

## Summary
Cardiolipin (CL) is an important component of the inner mitochondrial membrane where it constitutes about 20% of the total lipid composition. It is essential for the optimal function of numerous enzymes that are involved in mitochondrial energy metabolism (Wikipedia). Cardiolipin biosynthesis occurs mainly in the mitochondria, but there also exists an alternative synthesis route for CDP-diacylglycerol that takes place in the endoplasmic reticulum. This second route may supplement this pathway. All membrane-localized enzymes are coloured dark green in the image. First, dihydroxyacetone phosphate (or glycerone phosphate) from glycolysis is used by the cytosolic enzyme glycerol-3-phosphate dehydrogenase [NAD(+)] to synthesize sn-glycerol 3-phosphate. Second, the mitochondrial outer membrane enzyme glycerol-3-phosphate acyltransferase esterifies an acyl-group to the sn-1 position of sn-glycerol 3-phosphate to form 1-acyl-sn-glycerol 3-phosphate (lysophosphatidic acid or LPA). Third, the enzyme 1-acyl-sn-glycerol-3-phosphate acyltransferase converts LPA into phosphatidic acid (PA or 1,2-diacyl-sn-glycerol 3-phosphate) by esterifying an acyl-group to the sn-2 position of the glycerol backbone. PA is then transferred to the inner mitochondrial membrane to continue cardiolipin synthesis. Fourth, magnesium-dependent phosphatidate cytidylyltransferase catalyzes the conversion of PA into CDP-diacylglycerol. Fifth, CDP-diacylglycerol--glycerol-3-phosphate 3-phosphatidyltransferase synthesizes phosphatidylglycerophosphate (PGP). Sixth, phosphatidylglycerophosphatase and protein-tyrosine phosphatase dephosphorylates PGP to form phosphatidylglycerol (PG). Last, cardiolipin synthase catalyzes the synthesis of cardiolipin by transferring a phosphatidyl group from a second CDP-diacylglycerol to PG. It requires a divalent metal cation cofactor.

## References
PMID 3027100, PMID 3755721, PMID 3015943, PMID 1721057, PMID 16682971, PMID 16141072